A KEGG organism pathway
Organism: Aeromonas hydrophila AH10 (Prokaryotes > Bacteria > other Gammaproteobacteria > Aeromonas)
The steps and any description are KEGG's general ones. This genome's genes are matched to them by orthology.

## Interactions and regulation (reference wiring, genes placed by orthology)
  Key: -> activation, -| inhibition, => induced expression, =| repressed expression, --- binding, -+- dissociation, ..> indirect effect, -/- lost interaction, ... state change.
  VU14_00915 [MMAB]/VU14_13455 [MMAB] -> Cob(II)alamin (binding/association)

## Genes
  VU14_00915: ATP:cob(I)alamin adenosyltransferase [K00798; EC 2.5.1.17]
  VU14_13455: ATP:cob(I)alamin adenosyltransferase [K00798; EC 2.5.1.17]
  VU14_20330: methionine synthase [K00548; EC 2.1.1.13]

Name of this pathway: Cobalamin transport and metabolism - Aeromonas hydrophila AH10
KEGG pathway ahi04980
Class: Organismal Systems > Digestive system
